# Sulfur cycle - Flavobacterium keumense
KEGG pathway fke01320
Organism: Flavobacterium keumense (Prokaryotes > Bacteria > Bacteroidota > Flavobacterium)
Derived from the reference map by orthology, which does not show that the pathway is active here.
Only part of this genome's gene assignments is listed here.
Class: Pathway map

Sulfur is one of the six most common chemical elements CHNOPS that constitute living organisms. This map shows a biogeochemical cycle of sulfur compounds and how different microorganisms are responsible for chemical transformations under different environments including atmospheric, hydrospheric and lithospheric environments. Details of chemical reactions and responsible enzymes are shown in map00920 for Sulfur metabolism. Here chemical transformations are represented by KEGG modules, including sulfur reduction from elemental sulfur to hydrogen sulfide by sulfur-reducing bacteria and archaea, sulfide oxidation from hydrogen sulfide to elemental sulfur by sulfur-oxidizing phototrophs, sulfur oxidataion from thiosulfate to sulfate by sulfur-oxidizing chemotrophs, dissimilatory sulfate reduction by sulfate-reducing bacteria and archaea, and assimilatory sulfate reduction by both prokaryotes and eukaryotes excluding animals.

## Reactions
  Sulfate => Adenylyl sulfate. ATP + Sulfate <=> Diphosphate + Adenylyl sulfate (R00529, EC 2.7.7.4). Catalysed by sulfate adenylyltransferase subunit 1: MG292_04895; sulfate adenylyltransferase subunit 2: MG292_04890.
  3'-Phosphoadenylyl sulfate => Sulfite. Thioredoxin + 3'-Phosphoadenylyl sulfate <=> Thioredoxin disulfide + Sulfite + Adenosine 3',5'-bisphosphate (R02021, EC 1.8.4.8). Catalysed by phosphoadenosine phosphosulfate reductase: MG292_04885.
  Hydrogen sulfide => L-Cysteine. O-Acetyl-L-serine + Hydrogen sulfide <=> L-Cysteine + Acetate (R00897, EC 2.5.1.47). Catalysed by cysteine synthase: cysK (MG292_10385).

## Modules complete in this genome
  Cysteine biosynthesis, serine => cysteine (M00021)
